One subsystem of m9-EX_glc_e7.44-controlContext_Model (extrevaro/e-merlin), a genome-scale metabolic model of Pseudomonas putida KT2440: 6 reactions and 8 genes.
The model file names no subsystems; reactions are grouped by the subsystem or pathway that their identifiers have in BiGG, VMH, KEGG or MetaCyc, so a group may be only a fragment of its pathway.

reaction | equation | compartment | EC | gene rule | PMID
Adenosine 5'-phosphosulfate reductase; | Adenosine 5'-phosphosulfate + Reduced thioredoxin -> AMP C10H12N5O7P + 2 H+ + Sulfite + Oxidized thioredoxin | cytosol | 1.8.4.10 | (PP_0510 and PP_2328) or (PP_2328 and PP_5069) or (PP_2328 and PP_5215) | -
Adenosine 5  phosphosulfate reductase | Adenosine 5'-phosphosulfate + Glutaredoxin (reduced) -> AMP C10H12N5O7P + 2 H+ + Glutaredoxin (oxidized) + Sulfite | cytosol | - | (PP_2328 and PP_2958) or (PP_2328 and PP_5054) | -
FMNH2 dependent monooxygenase  pentanesulfonate | Reduced FMN + O2 + Pentanesulfonate -> FMN C17H19N4O9P + H+ + H2O + Sulfite + Pentanal | cytosol | - | PP_0238 | -
FMNH2 dependent dimethylsulfone monooxygenase | 2 Reduced FMN + Dimethyl sulfone + 2 O2 -> 2 FMN C17H19N4O9P + Formaldehyde + H+ + 2 H2O + Methanesulfonate | cytosol | - | PP_2765 | -
FMNH2 dependent monooxygenase | Reduced FMN + O2 + Taurine C2H7NO3S -> Aminoacetaldehyde + FMN C17H19N4O9P + H+ + H2O + Sulfite | cytosol | - | PP_0238 | -
Aminoacetaldehyde oxidation | Aminoacetaldehyde + H2O + Nicotinamide adenine dinucleotide -> Glycine + 2 H+ + Nicotinamide adenine dinucleotide - reduced | cytosol | - | - | -

Genes: PP_0510, PP_2328, PP_5069, PP_5215, PP_2958, PP_5054, PP_0238, PP_2765

Subsystem: Sulfur metabolism